One subsystem of L_lactis_310 (DriesClose/Validation-PaRMMoSaHN), a genome-scale metabolic model of an organism or community that the file does not name: 7 reactions and 5 genes.

- NAD + D-Mannonate <-> H+ + NADH + D-Fructuronate in the cytosol. D-Mannonate:NAD+ 5-oxidoreductase (EC 1.1.1.57), encoded by MAHDIM_09210.
- D-Mannonate -> H2O + 2-keto-3-deoxygluconate in the cytosol. D-mannonate hydro-lyase (EC 4.2.1.8), encoded by MAHDIM_09205.
- ATP + 2-keto-3-deoxygluconate -> H+ + ADP + 2-Keto-3-deoxy-6-phosphogluconate in the cytosol. ATP:2-dehydro-3-deoxy-D-gluconate 6-phosphotransferase (EC 2.7.1.178, 2.7.1.45), encoded by MAHDIM_09185.
- 2-Keto-3-deoxy-6-phosphogluconate <-> Pyruvate + Glyceraldehyde3-phosphate in the cytosol. 2-dehydro-3-deoxy-D-gluconate-6-phosphate D-glyceraldehyde-3-phosphate-lyase (EC 4.1.2.55, 4.1.2.14), encoded by MAHDIM_09180.
- 2-Dehydro-3-deoxy-D-galactonate 6-phosphate <-> Pyruvate + Glyceraldehyde3-phosphate in the cytosol. 2-dehydro-3-deoxy-D-galactonate-6-phosphate D-glyceraldehyde-3-phosphate-lyase (pyruvate-forming) (EC 4.1.2.55, 4.1.2.14), encoded by MAHDIM_09180.
- (2R)-2-hydroxy-4-oxopentanedioate <-> Pyruvate + Glyoxalate in the cytosol. D-4-Hydroxy-2-oxoglutarate glyoxylate-lyase (EC 4.1.2.55, 4.1.2.14), encoded by MAHDIM_03765 or MAHDIM_09180.
- ATP + 2-keto-3-deoxygluconate -> H+ + ADP + 2-Dehydro-3-deoxy-D-galactonate 6-phosphate in the cytosol. ATP:2-dehydro-3-deoxy-D-gluconate 6-phosphotransferase (EC 2.7.1.178, 2.7.1.45), encoded by MAHDIM_09185.

Genes: MAHDIM_09180, MAHDIM_09185, MAHDIM_09210, MAHDIM_09205, MAHDIM_03765

Subsystem: D-fructuronate degradation